# Cardiolipin Biosynthesis CL(16:0/18:0/22:5(4Z,7Z,10Z,13Z,16Z)/22:5(4Z,7Z,10Z,13Z,16Z)) (SMP0027139, PW028016)

Organism: Homo sapiens
Category: Metabolic

## Summary
Cardiolipin (CL) is an important component of the inner mitochondrial membrane where it constitutes about 20% of the total lipid composition. It is essential for the optimal function of numerous enzymes that are involved in mitochondrial energy metabolism. (Wikipedia) Cardiolipin biosynthesis occurs mainly in the mitochondria, but there also exists an alternative synthesis route for CDP-diacylglycerol that takes place in the endoplasmic reticulum. This second route may supplement this pathway. All membrane-localized enzymes are coloured dark green in the image. First, dihydroxyacetone phosphate (or glycerone phosphate) from glycolysis is used by the cytosolic enzyme glycerol-3-phosphate dehydrogenase [NAD(+)] to synthesize sn-glycerol 3-phosphate. Second, the mitochondrial outer membrane enzyme glycerol-3-phosphate acyltransferase esterifies an acyl-group to the sn-1 position of sn-glycerol 3-phosphate to form 1-acyl-sn-glycerol 3-phosphate (lysophosphatidic acid or LPA). Third, the enzyme 1-acyl-sn-glycerol-3-phosphate acyltransferase converts LPA into phosphatidic acid (PA or 1,2-diacyl-sn-glycerol 3-phosphate) by esterifying an acyl-group to the sn-2 position of the glycerol backbone. PA is then transferred to the inner mitochondrial membrane to continue cardiolipin synthesis. Fourth, magnesium-dependent phosphatidate cytidylyltransferase catalyzes the conversion of PA into CDP-diacylglycerol. Fifth, CDP-diacylglycerol--glycerol-3-phosphate 3-phosphatidyltransferase synthesizes phosphatidylglycerophosphate (PGP). Sixth, phosphatidylglycerophosphatase and protein-tyrosine phosphatase dephosphorylates PGP to form phosphatidylglycerol (PG). Last, cardiolipin synthase catalyzes the synthesis of cardiolipin by transferring a phosphatidyl group from a second CDP-diacylglycerol to PG. It requires a divalent metal cation cofactor.

## Proteins
Phosphatidate cytidylyltransferase 2 (CDS2, O95674); Cardiolipin synthase (CRLS1, Q9UJA2); CDP-diacylglycerol--glycerol-3-phosphate 3-phosphatidyltransferase, mitochondrial (PGS1, Q32NB8); Glycerol-3-phosphate acyltransferase 1, mitochondrial (GPAM, Q9HCL2); Glycerol-3-phosphate dehydrogenase [NAD(+)], cytoplasmic (GPD1, P21695); Phosphatidylglycerophosphatase and protein-tyrosine phosphatase 1 (PTPMT1, Q8WUK0); 1-acyl-sn-glycerol-3-phosphate acyltransferase epsilon (AGPAT5, Q9NUQ2)

## Metabolites
CDP-DG(16:0/18:0); CDP-DG(22:5(4Z,7Z,10Z,13Z,16Z)/22:5(4Z,7Z,10Z,13Z,16Z)); CL(16:0/18:0/22:5(4Z,7Z,10Z,13Z,16Z)/22:5(4Z,7Z,10Z,13Z,16Z)); Coenzyme A; Cytidine monophosphate; Cytidine triphosphate; Dihydroxyacetone phosphate; Glycerol 3-phosphate; Hydrogen Ion; LPA(16:0/0:0); NAD; NADH; PA(16:0/18:0); PG(16:0/18:0); PGP(16:0/18:0); Palmityl-CoA; Phosphate; Pyrophosphate; Stearoyl-CoA; Water

## Reactions
1. NADH + Dihydroxyacetone phosphate + Hydrogen Ion => NAD + Glycerol 3-phosphate; catalyst: Glycerol-3-phosphate dehydrogenase [NAD(+)], cytoplasmic (GPD1)
2. Palmityl-CoA + Glycerol 3-phosphate => Coenzyme A + LPA(16:0/0:0); catalyst: Glycerol-3-phosphate acyltransferase 1, mitochondrial (GPAM)
3. Stearoyl-CoA + LPA(16:0/0:0) => Coenzyme A + PA(16:0/18:0); catalyst: 1-acyl-sn-glycerol-3-phosphate acyltransferase epsilon (AGPAT5)
4. Cytidine triphosphate + PA(16:0/18:0) => CDP-DG(16:0/18:0) + Pyrophosphate; catalyst: Phosphatidate cytidylyltransferase 2 (CDS2); EC 2.7.7.41
5. CDP-DG(16:0/18:0) + Glycerol 3-phosphate => Cytidine monophosphate + PGP(16:0/18:0); catalyst: CDP-diacylglycerol--glycerol-3-phosphate 3-phosphatidyltransferase, mitochondrial (PGS1); EC 2.7.8.5
6. Water + PGP(16:0/18:0) => PG(16:0/18:0) + Phosphate; catalyst: Phosphatidylglycerophosphatase and protein-tyrosine phosphatase 1 (PTPMT1)
7. PG(16:0/18:0) + CDP-DG(22:5(4Z,7Z,10Z,13Z,16Z)/22:5(4Z,7Z,10Z,13Z,16Z)) => Cytidine monophosphate + CL(16:0/18:0/22:5(4Z,7Z,10Z,13Z,16Z)/22:5(4Z,7Z,10Z,13Z,16Z)); catalyst: Cardiolipin synthase (CRLS1)

## Linked pathways
Glycolysis via Dihydroxyacetone phosphate

## References
PMID 16678169, PMID 21173190, PMID 22409430, PMID 18238778, PMID 16460752, PMID 24549054, PMID 7772607, PMID 14702039, PMID 17974005